Transport in an organism or community that the file does not name
Subsystem of E. coli iJR904 (bioasp/meneco-pp), a genome-scale metabolic model of an organism or community that the file does not name. It holds 5 reactions.
The model file names no subsystems; reactions are grouped by the subsystem or pathway that their identifiers have in BiGG, VMH, KEGG or MetaCyc, so a group may be only a fragment of its pathway.

- Adenosine [periplasm] + H+ [periplasm] <-> H+ [cytosol] + Adenosine [cytosol]. ADNt2rpp, no gene assigned.
- Periplasmic protein disulfide isomerase I (reduced) [periplasm] + Ubiquinone-8 [cytosol] -> Periplasmic protein disulfide isomerase I (oxidized) [periplasm] + Ubiquinol-8 [cytosol]. DsbA protein reoxidation reaction (aerobic), no gene assigned.
- Periplasmic protein disulfide isomerase I (reduced) [periplasm] + Menaquinone 8 [cytosol] -> Periplasmic protein disulfide isomerase I (oxidized) [periplasm] + Menaquinol 8 [cytosol]. DsbA protein reoxidation reaction (anaerobic), no gene assigned.
- glc-D [extraorganism] -> glc-D [periplasm]. GLCtexi, no gene assigned.
- H+ [periplasm] + Inosine [periplasm] <-> H+ [cytosol] + Inosine [cytosol]. INSt2rpp, no gene assigned.